One subsystem of Gut microbiome atlas model msp_0732, a genome-scale metabolic model of Clostridiales bacterium CIM:MAG 442 (metagenomic species pangenome msp_0732): 6 reactions.
The model file names no subsystems; reactions are grouped by the subsystem or pathway that their identifiers have in BiGG, VMH, KEGG or MetaCyc, so a group may be only a fragment of its pathway.

reaction | equation | compartment | EC | gene rule | PMID
Acetyl-CoA:acetyl-CoA C-acetyltransferase | CoA + 3-Oxohexanoyl-CoA → Acetyl-CoA + Butyryl-CoA | cytosol | 2.3.1.9, 2.3.1.16 | - | -
Octanoyl-CoA:acetyl-CoA C-acyltransferase | CoA + 3-Oxodecanoyl-CoA → Acetyl-CoA + Octanoyl-CoA | cytosol | 2.3.1.16 | - | -
myristoyl-CoA:acetylCoA C-myristoyltransferase | CoA + 3-Oxopalmitoyl-CoA → Acetyl-CoA + Myristoyl-CoA | cytosol | 2.3.1.16, 2.3.1.155 | - | -
Decanoyl-CoA:acetyl-CoA C-acyltransferase | CoA + 3-Oxododecanoyl-CoA → Acetyl-CoA + Decanoyl-CoA | cytosol | 2.3.1.16 | - | -
Hexanoyl-CoA:acetyl-CoA C-acyltransferase | CoA + 3-Oxooctanoyl-CoA → Acetyl-CoA + Hexanoyl-CoA | cytosol | 2.3.1.16 | - | -
Lauroyl-CoA:acetyl-CoA C-acyltransferase | CoA + 3-Oxotetradecanoyl-CoA → Acetyl-CoA + Lauroyl-CoA | cytosol | 2.3.1.16 | - | -

Subsystem: Fatty acid elongation